One subsystem of filtered-Reactions.tbl (DriesClose/Validation-PaRMMoSaHN), a genome-scale metabolic model of an organism or community that the file does not name: 42 reactions and 5 genes.

1. 2,5-dioxopentanoate:NADP+ 5-oxidoreductase, EC 1.2.1.3, 1.1.1.70
   H2O + NADP + 2,5-Dioxopentanoate <=> 2 H+ + 2-Oxoglutarate + NADPH  (cytosol)
   Genes: OCPOBL_10960

2. Acetaldehyde:NAD+ oxidoreductase, EC 1.2.1.3, 1.1.1.70
   H2O + NAD + Acetaldehyde => 2 H+ + NADH + Acetate  (cytosol)
   Genes: OCPOBL_10960

3. 3-aminopropanal:NAD+ oxidoreductase, EC 1.2.1.3, 1.1.1.70
   2 H+ + NADH + beta-Alanine <=> H2O + NAD + 3-Aminopropanal  (cytosol)
   Genes: OCPOBL_10960

4. D-Glyceraldehyde:NAD+ oxidoreductase, EC 1.2.1.3, 1.1.1.70
   H2O + NAD + D-Glyceraldehyde => 2 H+ + NADH + Glycerate  (cytosol)
   Genes: OCPOBL_10960

5. 4-Aminobutyraldehyde:NAD+ oxidoreductase, EC 1.2.1.3, 1.1.1.70
   H2O + NADP + 4-Aminobutanal => 2 H+ + NADPH + GABA  (cytosol)
   Genes: OCPOBL_10960

6. Tryptamine:oxygen oxidoreductase(deaminating)(flavin-containing), EC 1.4.3.4, 1.4.3.9
   H2O + O2 + Tryptamine => H2O2 + NH3 + Indoleacetaldehyde  (cytosol)
   Genes: OCPOBL_01345 or OCPOBL_01800 or OCPOBL_01850 or OCPOBL_01920

7. Indole-3-acetaldehyde:NAD+ oxidoreductase, EC 1.2.1.3, 1.1.1.70
   H2O + NAD + Indoleacetaldehyde <=> 2 H+ + NADH + Indoleacetate  (cytosol)
   Genes: OCPOBL_10960

8. Tyramine:oxygen oxidoreductase(deaminating)(flavin-containing), EC 1.4.3.4, 1.4.3.9
   H2O + O2 + Tyramine => H2O2 + NH3 + 4-Hydroxyphenylacetaldehyde  (cytosol)
   Genes: OCPOBL_01345 or OCPOBL_01800 or OCPOBL_01850 or OCPOBL_01920

9. Aminoacetone:oxygen oxidoreductase(deaminating)(flavin-containing), EC 1.4.3.4, 1.4.3.9
   H2O + O2 + Aminoacetone => H2O2 + NH3 + 2-Oxopropanal  (cytosol)
   Genes: OCPOBL_01345 or OCPOBL_01800 or OCPOBL_01850 or OCPOBL_01920

10. ALDEHYDE DEHYDROGENASE, EC 1.2.1.3, 1.1.1.70
   H2O + NAD + 2-Oxopropanal => Pyruvate + 2 H+ + NADH  (cytosol)
   Genes: OCPOBL_10960

11. 4-[(1R)-2-Amino-1-hydroxyethyl]-1,2-benzenediol:oxygen oxidoreductase(deaminating)(flavin-containing), EC 1.4.3.4, 1.4.3.9
   H2O + O2 + Arterenol => H2O2 + NH3 + 3,4-Dihydroxymandelaldehyde  (cytosol)
   Genes: OCPOBL_01345 or OCPOBL_01800 or OCPOBL_01850 or OCPOBL_01920

12. 3,4-Dihydroxymandelaldehyde:NAD+ oxidoreductase, EC 1.2.1.3, 1.1.1.70
   H2O + NAD + 3,4-Dihydroxymandelaldehyde <=> 2 H+ + NADH + Dihydroxymandelic acid  (cytosol)
   Genes: OCPOBL_10960

13. 4-aminobutanal:NAD+ 1-oxidoreductase, EC 1.2.1.3, 1.1.1.70
   H2O + NAD + 4-Aminobutanal => 2 H+ + NADH + GABA  (cytosol)
   Genes: OCPOBL_10960

14. Phenethylamine:oxygen oxidoreductase (deaminating), EC 1.4.3.4, 1.4.3.9
   H2O + O2 + Phenethylamine => H2O2 + NH3 + alpha-Tolualdehyde  (cytosol)
   Genes: OCPOBL_01345 or OCPOBL_01800 or OCPOBL_01850 or OCPOBL_01920

15. 5-Hydroxytryptamine:oxygen oxidoreductase(deaminating)(flavin-containing), EC 1.4.3.4, 1.4.3.9
   H2O + O2 + Serotonin => H2O2 + NH3 + 5-Hydroxyindoleacetaldehyde  (cytosol)
   Genes: OCPOBL_01345 or OCPOBL_01800 or OCPOBL_01850 or OCPOBL_01920

16. 5-Hydroxyindoleacetaldehyde:NAD+ oxidoreductase, EC 1.2.1.3, 1.1.1.70
   H2O + NAD + 5-Hydroxyindoleacetaldehyde <=> 2 H+ + NADH + 5-Hydroxyindoleacetate  (cytosol)
   Genes: OCPOBL_10960

17. 4-[(1R)-1-Hydroxy-2-(methylamino)ethyl]-1,2-benzenediol:oxygen oxidoreductase(deaminating)(flavin-containing), EC 1.4.3.4, 1.4.3.9
   H2O + O2 + L-Adrenaline => H2O2 + 3,4-Dihydroxymandelaldehyde + Methanamine  (cytosol)
   Genes: OCPOBL_01345 or OCPOBL_01800 or OCPOBL_01850 or OCPOBL_01920

18. 2-Propyn-1-al:NAD+ oxidoreductase, EC 1.2.1.3, 1.1.1.70
   H2O + NAD + 2-Propyn-1-al <=> 2 H+ + NADH + Propynoate  (cytosol)
   Genes: OCPOBL_10960

19. D-Glucuronolactone:NAD+ oxidoreductase, EC 1.2.1.3, 1.1.1.70
   2 H2O + NAD + Glucurone => 3 H+ + NADH + D-Glucarate  (cytosol)
   Genes: OCPOBL_10960

20. 4-Trimethylammoniobutanal:NAD+ 1-oxidoreductase, EC 1.2.1.3, 1.1.1.70
   H2O + NAD + 4-Trimethylammoniobutanal <=> 2 H+ + NADH + gamma-butyrobetaine  (cytosol)
   Genes: OCPOBL_10960

21. (S)-Methylmalonate semialdehyde:NAD+ oxidoreductase, EC 1.2.1.3, 1.1.1.70
   H2O + NAD + 3-Oxo-2-methylpropanoate <=> 2 H+ + NADH + Methylmalonate  (cytosol)
   Genes: OCPOBL_10960

22. N-Acetylputrescine:oxygen oxidoreductase(deaminating)(flavin-containing), EC 1.4.3.4, 1.4.3.9
   H2O + O2 + N-Acetylputrescine => H2O2 + NH3 + N4-Acetylaminobutanal  (cytosol)
   Genes: OCPOBL_01345 or OCPOBL_01800 or OCPOBL_01850 or OCPOBL_01920

23. N4-Acetylaminobutanal:NAD+ oxidoreductase, EC 1.2.1.3, 1.1.1.70
   H2O + NAD + N4-Acetylaminobutanal <=> 2 H+ + NADH + 4-Acetamidobutanoate  (cytosol)
   Genes: OCPOBL_10960

24. Imidazole acetaldehyde:NAD+ oxidoreductase, EC 1.2.1.3, 1.1.1.70
   H2O + NAD + Imidazole acetaldehyde <=> 2 H+ + NADH + 4-Imidazoleacetate  (cytosol)
   Genes: OCPOBL_10960

25. 4-(2-Aminoethyl)-1,2-benzenediol:oxygen oxidoreductase(deaminating)(flavin-containing), EC 1.4.3.4, 1.4.3.9
   H2O + O2 + Dopamine => H2O2 + NH3 + Protocatechuatealdehyde  (cytosol)
   Genes: OCPOBL_01345 or OCPOBL_01800 or OCPOBL_01850 or OCPOBL_01920

26. 3,4-Dihydroxyphenylacetaldehyde:NAD+ oxidoreductase, EC 1.2.1.3, 1.1.1.70
   H2O + NAD + Protocatechuatealdehyde <=> 2 H+ + NADH + Homoprotocatechuate  (cytosol)
   Genes: OCPOBL_10960

27. 3alpha,7alpha-Dihydroxy-5beta-cholestan-26-al:NAD+ oxidoreductase, EC 1.2.1.3, 1.1.1.70
   H2O + NAD + 3alpha,7alpha-Dihydroxy-5beta-cholestan-26-al <=> 2 H+ + NADH + 3alpha,7alpha-Dihydroxy-5beta-cholestanate  (cytosol)
   Genes: OCPOBL_10960

28. N-Methylhistamine:oxygen oxidoreductase (deaminating) (copper-containing), EC 1.4.3.4, 1.4.3.9
   H2O + O2 + 3-Methylhistamine => H2O2 + NH3 + Methylimidazoleacetaldehyde  (cytosol)
   Genes: OCPOBL_01345 or OCPOBL_01800 or OCPOBL_01850 or OCPOBL_01920

29. 3-Methoxytyramine:oxygen oxidoreductase (deaminating) (copper-containing), EC 1.4.3.4, 1.4.3.9
   H2O + O2 + 3-Methoxytyramine => H2O2 + NH3 + 3-Methoxy-4-hydroxyphenylacetaldehyde  (cytosol)
   Genes: OCPOBL_01345 or OCPOBL_01800 or OCPOBL_01850 or OCPOBL_01920

30. L-Normetanephrine:oxygen oxidoreductase (deaminating) (copper-containing), EC 1.4.3.4, 1.4.3.9
   H2O + O2 + L-Normetanephrine => H2O2 + NH3 + 3-Methoxy-4-hydroxyphenylglycolaldehyde  (cytosol)
   Genes: OCPOBL_01345 or OCPOBL_01800 or OCPOBL_01850 or OCPOBL_01920

31. 3-Methoxy-4-hydroxyphenylglycolaldehyde:NAD+ oxidoreductase, EC 1.2.1.3, 1.1.1.70
   H2O + NAD + 3-Methoxy-4-hydroxyphenylglycolaldehyde <=> 2 H+ + NADH + Vanillylmandelic acid  (cytosol)
   Genes: OCPOBL_10960

32. L-Metanephrine:oxygen oxidoreductase (deaminating) (flavin-containing), EC 1.4.3.4, 1.4.3.9
   H2O + O2 + L-Metanephrine => H2O2 + Methanamine + 3-Methoxy-4-hydroxyphenylglycolaldehyde  (cytosol)
   Genes: OCPOBL_01345 or OCPOBL_01800 or OCPOBL_01850 or OCPOBL_01920

33. 3-Hydroxykynurenamine:oxygen oxidoreductase(deaminating)(flavin-containing), EC 1.4.3.4, 1.4.3.9
   O2 + 3-Hydroxykynurenamine => H2O2 + NH3 + Quinoline-4,8-diol  (cytosol)
   Genes: OCPOBL_01345 or OCPOBL_01800 or OCPOBL_01850 or OCPOBL_01920

34. 5-Hydroxykynurenamine:oxygen oxidoreductase(deaminating)(flavin-containing), EC 1.4.3.4, 1.4.3.9
   O2 + 5-Hydroxykynurenamine => H2O2 + NH3 + Quinoline-4,6-diol  (cytosol)
   Genes: OCPOBL_01345 or OCPOBL_01800 or OCPOBL_01850 or OCPOBL_01920

35. Chloroacetaldehyde:NAD+ oxidoreductase, EC 1.2.1.3, 1.1.1.70
   H2O + NAD + 2-Chloroethanal <=> 2 H+ + NADH + Chloroacetic acid  (cytosol)
   Genes: OCPOBL_10960

36. Aldehyde:NAD+ oxidoreductase, EC 1.2.1.3, 1.1.1.70
   H2O + NAD + Perillaldehyde <=> 2 H+ + NADH + Perillic acid  (cytosol)
   Genes: OCPOBL_10960

37. 1-octanal dehydrogenase (NAD+), EC 1.2.1.3, 1.1.1.70
   H2O + NAD + octanal <=> 2 H+ + NADH + octanoate  (cytosol)
   Genes: OCPOBL_10960

38. didemethylcitalopram:oxygen oxidoreductase(deaminating)(flavin-containing), EC 1.4.3.4, 1.4.3.9
   H2O + O2 + Didemethylcitalopram => H2O2 + NH3 + Citalopram aldehyde  (cytosol)
   Genes: OCPOBL_01345 or OCPOBL_01800 or OCPOBL_01850 or OCPOBL_01920

39. Citalopram:oxygen oxidoreductase(deaminating)(flavin-containing), EC 1.4.3.4, 1.4.3.9
   H2O + O2 + Citalopram => H2O2 + Citalopram aldehyde + (CH3)2NH  (cytosol)
   Genes: OCPOBL_01345 or OCPOBL_01800 or OCPOBL_01850 or OCPOBL_01920

40. Demethylcitalopram:oxygen oxidoreductase(deaminating)(flavin-containing), EC 1.4.3.4, 1.4.3.9
   H2O + O2 + Demethylcitalopram => H2O2 + Methanamine + Citalopram aldehyde  (cytosol)
   Genes: OCPOBL_01345 or OCPOBL_01800 or OCPOBL_01850 or OCPOBL_01920

41. aldehyde dehydrogenase, putative / antiquitin, putative, EC 1.2.1.3, 1.1.1.70
   H2O + NADP + Acetaldehyde => 2 H+ + NADPH + Acetate  (cytosol)
   Genes: OCPOBL_10960

42. 3-Butyn-1-al:NAD+ oxidoreductase, EC 1.2.1.3, 1.1.1.70
   H2O + NAD + 3-Butyn-1-al <=> 2 H+ + NADH + 3-Butynoate  (cytosol)
   Genes: OCPOBL_10960

Subsystem: dopamine degradation